One subsystem of Mergem of draft translated to metanetx (mergem v1.1.0) (natJimenez/eukaryo_methods), a genome-scale metabolic model of an organism or community that the file does not name: 8 reactions and 20 genes.
The model file names no subsystems; reactions are grouped by the subsystem or pathway that their identifiers have in BiGG, VMH, KEGG or MetaCyc, so a group may be only a fragment of its pathway.

reaction | equation | compartment | EC | gene rule | PMID
malate dehydrogenase (oxaloacetate-decarboxylating) | (S)-malate + NAD+ => pyruvate + CO2 + NADH | cytosol | - | gp_EGW__ZERO____FIVE____NINE____ZERO____SEVEN______FOUR____SIX______ONE__ or gp_EGW__ZERO____FOUR____FOUR____THREE____THREE______FOUR____SIX______ONE__ or gp_EGV__NINE____FOUR____FIVE____ONE____FOUR______FOUR____SIX______ONE__ or gp_EGW__ZERO____NINE____NINE____SEVEN____TWO______FOUR____SIX______ONE__ or gp_EGV__NINE____EIGHT____NINE____NINE____FOUR______FOUR____SIX______ONE__ | -
pyruvate dehydrogenase (NAD+) | pyruvate + NAD+ + CoA => acetyl-CoA + CO2 + NADH | cytosol | - | gp_EGV__NINE____EIGHT____FOUR____FIVE____NINE______FOUR____SIX______ONE__ or gp_EGW__ZERO____ONE____NINE____SEVEN____FOUR______FOUR____SIX______ONE__ | -
fumarase C | (S)-malate <=> fumarate + H2O | cytosol | - | gp_EGW__ZERO____FIVE____SEVEN____SIX____TWO______FOUR____SIX______ONE__ | -
fumarate reductase | a rhodoquinol + fumarate => a rhodoquinone + succinate | cytosol | - | gp_EGW__ZERO____NINE____ZERO____FOUR____ONE______FOUR____SIX______ONE__ or gp_EGW__ZERO____EIGHT____FIVE____SIX____NINE______FOUR____SIX______ONE__ or gp_EGV__NINE____TWO____EIGHT____NINE____FIVE______FOUR____SIX______ONE__ or gp_EGW__ONE____FOUR____ONE____SEVEN____TWO______FOUR____SIX______ONE__ | -
succinyl-CoA synthetase | succinate + CoA + ATP <=> succinyl-CoA + ADP + phosphate | cytosol | - | gp_EGV__NINE____SEVEN____SEVEN____THREE____NINE______FOUR____SIX______ONE__ or gp_EGV__NINE____ONE____FIVE____SEVEN____ZERO______FOUR____SIX______ONE__ or gp_EGV__NINE____THREE____TWO____ZERO____EIGHT______FOUR____SIX______ONE__ or gp_EGV__NINE____SEVEN____ONE____THREE____FIVE______FOUR____SIX______ONE__ | -
methylmalonyl-CoA mutase | (R)-methylmalonyl-CoA <=> succinyl-CoA | cytosol | - | gp_EGW__ZERO____THREE____ZERO____NINE____TWO______FOUR____SIX______ONE__ | -
methylmalonyl-CoA epimerase | (R)-methylmalonyl-CoA <=> (S)-methylmalonyl-CoA | cytosol | - | gp_EGW__ZERO____ZERO____THREE____THREE____ZERO______FOUR____SIX______ONE__ | -
propionyl-CoA carboxylase | ATP + propanoyl-CoA + hydrogencarbonate <=> H+ + (S)-methylmalonyl-CoA + phosphate + ADP | cytosol | - | gp_EGW__ZERO____NINE____THREE____SIX____SIX______FOUR____SIX______ONE__ or gp_EGV__NINE____SIX____SEVEN____ZERO____FOUR______FOUR____SIX______ONE__ | -

Subsystem: anaerobic energy metabolism (invertebrates, mitochondrial)